Pathway: Butanoate metabolism - Formosa sp. Hel3_A1_48
KEGG pathway foh00650
Organism: Formosa sp. Hel3_A1_48 (Prokaryotes > Bacteria > Bacteroidota > Formosa)
Derived from the reference map by orthology, which does not show that the pathway is active here.
Class: Metabolism > Carbohydrate metabolism

[Reactions]
Acetyl-CoA <=> Acetoacetyl-CoA. 2 Acetyl-CoA <=> CoA + Acetoacetyl-CoA (R00238, EC 2.3.1.9). Catalysed by acetyl-CoA C-acetyltransferase: FORMA_02710.
(S)-3-Hydroxy-3-methylglutaryl-CoA => Acetoacetate + Acetyl-CoA. (S)-3-Hydroxy-3-methylglutaryl-CoA <=> Acetyl-CoA + Acetoacetate (R01360, EC 4.1.3.4). Catalysed by hydroxymethylglutaryl-CoA lyase: FORMA_06100.
Succinate semialdehyde => Succinate. Succinate semialdehyde + NAD+ + H2O <=> Succinate + NADH + H+ (R00713, EC 1.2.1.16). Catalysed by succinate-semialdehyde dehydrogenase / glutarate-semialdehyde dehydrogenase: FORMA_02460.
Succinate semialdehyde => Succinate. Succinate semialdehyde + NADP+ + H2O <=> Succinate + NADPH + H+ (R00714, EC 1.2.1.16, 1.2.1.79). Catalysed by succinate-semialdehyde dehydrogenase / glutarate-semialdehyde dehydrogenase: FORMA_02460.
Acetoacetate <=> Acetoacetyl-CoA. Succinyl-CoA + Acetoacetate <=> Succinate + Acetoacetyl-CoA (R00410, EC 2.8.3.5). Catalysed by 3-oxoacid CoA-transferase subunit A: FORMA_12690; 3-oxoacid CoA-transferase subunit B: FORMA_12700.
Succinate <=> Fumarate. Quinone + Succinate <=> Hydroquinone + Fumarate (R02164, EC 1.3.5.1). Catalysed by succinate dehydrogenase flavoprotein subunit: FORMA_09200; succinate dehydrogenase iron-sulfur subunit: FORMA_09210; succinate dehydrogenase cytochrome b subunit: FORMA_09190.
Pyruvate => (S)-2-Acetolactate. (S)-2-Acetolactate + CO2 <=> 2 Pyruvate (R00226, EC 2.2.1.6). Catalysed by acetolactate synthase I/II/III large subunit: FORMA_18970; acetolactate synthase I/III small subunit: FORMA_18960.
Crotonoyl-CoA <=> (S)-3-Hydroxybutanoyl-CoA. (S)-3-Hydroxybutanoyl-CoA <=> Crotonoyl-CoA + H2O (R03026, EC 4.2.1.150). Catalysed by short-chain-enoyl-CoA hydratase: FORMA_12840.
(S)-3-Hydroxybutanoyl-CoA <=> Acetoacetyl-CoA. (S)-3-Hydroxybutanoyl-CoA + NAD+ <=> Acetoacetyl-CoA + NADH + H+ (R01975, EC 1.1.1.35). Catalysed by 3-hydroxyacyl-CoA dehydrogenase: FORMA_16980.
(S)-3-Hydroxybutanoyl-CoA <=> Acetoacetyl-CoA. (S)-3-Hydroxybutanoyl-CoA + NADP+ <=> Acetoacetyl-CoA + NADPH + H+ (R01976, EC 1.1.1.157). Catalysed by 3-hydroxybutyryl-CoA dehydrogenase: FORMA_02850.
